iECO26_1355 (pascalaldo/bigg_models_data): Valine, leucine, and isoleucine metabolism
Organism: an organism or community that the file does not name
16 reactions and 15 genes.
The model file names no subsystems; reactions are grouped by the subsystem or pathway that their identifiers have in BiGG, VMH, KEGG or MetaCyc, so a group may be only a fragment of its pathway.

- (R)-2,3-Dihydroxy-3-methylbutanoate → 3-Methyl-2-oxobutanoate + H2O in the cytosol. dihydroxy-acid dehydratase (2,3-dihydroxy-3-methylbutanoate) (EC 4.2.1.9), encoded by ECO26_4815.
- 3-Methyl-2-oxobutanoate + Acetyl-CoA + H2O → 3-Carboxy-3-hydroxy-4-methylpentanoate + CoA + H+ in the cytosol. 2-isopropylmalate synthase (EC 2.3.3.13), encoded by ECO26_0077.
- 2-Isopropylmaleate + H2O ⇌ 3-Carboxy-3-hydroxy-4-methylpentanoate in the cytosol. 2-isopropylmalate hydratase (EC 4.2.1.33), encoded by ECO26_0074 and ECO26_0075.
- 2-Oxoglutarate + L-Valine ⇌ 3-Methyl-2-oxobutanoate + L-Glutamate in the cytosol. valine transaminase (EC 2.6.1.42, 2.6.1.6), encoded by ECO26_4816.
- 3-Methyl-2-oxobutanoate + L-Alanine ⇌ Pyruvate + L-Valine in the cytosol. Valine-pyruvate aminotransferase (EC 2.6.1.66), encoded by ECO26_5029.
- 2-Oxobutanoate + H+ + Pyruvate → (S)-2-Aceto-2-hydroxybutanoate + CO2 in the cytosol. 2-aceto-2-hydroxybutanoate synthase (EC 2.2.1.6), encoded by (ECO26_4913 and ECO26_4912) or (ECO26_0080 and ECO26_0081).
- (S)-2-Aceto-2-hydroxybutanoate + H+ + NADPH ⇌ (R)-2,3-Dihydroxy-3-methylpentanoate + NADP+ in the cytosol. ketol-acid reductoisomerase (2-Acetolactate) (EC 1.1.1.86), encoded by ECO26_4812.
- (R)-2,3-Dihydroxy-3-methylpentanoate → (S)-3-Methyl-2-oxopentanoate + H2O in the cytosol. Dihydroxy-acid dehydratase (2,3-dihydroxy-3-methylpentanoate) (EC 4.2.1.9), encoded by ECO26_4815.
- 2-Oxoglutarate + L-Isoleucine ⇌ (S)-3-Methyl-2-oxopentanoate + L-Glutamate in the cytosol. isoleucine transaminase (EC 2.6.1.42), encoded by ECO26_4816.
- 4-Methyl-2-oxopentanoate + L-Glutamate → 2-Oxoglutarate + L-Leucine in the cytosol. leucine transaminase (irreversible) (EC 2.6.1.42, 2.6.1.6, 2.6.1.67), encoded by ECO26_4816 or ECO26_5170.
- H+ + 2 Pyruvate → (S)-2-Acetolactate + CO2 in the cytosol. acetolactate synthase (EC 2.2.1.6), encoded by (ECO26_4913 and ECO26_4912) or (ECO26_0080 and ECO26_0081).
- (R)-2,3-Dihydroxy-3-methylbutanoate + NADP+ ⇌ (S)-2-Acetolactate + H+ + NADPH in the cytosol. ketol-acid reductoisomerase (2,3-dihydroxy-3-methylbutanoate) (EC 1.1.1.383, 1.1.1.86), encoded by ECO26_4812.
- 3-Carboxy-2-hydroxy-4-methylpentanoate + NAD+ → 3-Carboxy-4-methyl-2-oxopentanoate + H+ + NADH in the cytosol. 3-isopropylmalate dehydrogenase (EC 1.1.1.85), encoded by ECO26_0076.
- 3-Carboxy-4-methyl-2-oxopentanoate + H+ → 4-Methyl-2-oxopentanoate + CO2 in the cytosol. 2-Oxo-4-methyl-3-carboxypentanoate decarboxylation (EC 1.1.1.85), spontaneous (no gene).
- 3-Carboxy-2-hydroxy-4-methylpentanoate ⇌ 2-Isopropylmaleate + H2O in the cytosol. 3-isopropylmalate dehydratase (EC 4.2.1.33), encoded by ECO26_0074 and ECO26_0075.
- L-Threonine → 2-Oxobutanoate + Ammonium in the cytosol. L-threonine deaminase (EC 4.3.1.19), encoded by ECO26_4222 or ECO26_4814.

Genes: ECO26_4913, ECO26_4912, ECO26_0080, ECO26_0081, ECO26_4815, ECO26_4816, ECO26_0076, ECO26_0074, ECO26_0075, ECO26_0077, ECO26_4812, ECO26_5170, ECO26_4222, ECO26_4814, ECO26_5029